Glycolysis in an organism or community that the file does not name
Subsystem of SRR9220156.asm1 (Gibbons-Lab/2021_microbiome_course_data), a genome-scale metabolic model of an organism or community that the file does not name. It holds 4 reactions and 3 genes.
The model file names no subsystems; reactions are grouped by the subsystem or pathway that their identifiers have in BiGG, VMH, KEGG or MetaCyc, so a group may be only a fragment of its pathway.

1. Dehydrogluconokinase (2DHGLCK), EC 2.7.1.13
   2-Dehydro-D-gluconate + ATP + 2 H+ → 6-Phospho-2-dehydro-D-gluconate + ADP  (cytosol)
   Genes: k141_105_6

2. Phosphogluconate 2 dehydrogenase (PGLCNDH), EC 1.1.1.43
   6-Phospho-2-dehydro-D-gluconate + Nicotinamide adenine dinucleotide phosphate - reduced ⇌ 6-Phospho-D-gluconate + 2 H+ + Nicotinamide adenine dinucleotide phosphate  (cytosol)
   Genes: k141_275_17

3. Gluconate 2 dehydrogenase  periplasm (GAD2ktpp)
   D-Gluconate [periplasm] + Ubiquinone-8 [cytosol] ⇌ 2-Dehydro-D-gluconate [periplasm] + Ubiquinol-8 [cytosol]

4. PDH2
   Coenzyme A + FMN C17H19N4O9P + H+ + Pyruvate → Acetyl-CoA + CO2 + Reduced FMN  (cytosol)
   Genes: k141_205_7

Genes: k141_105_6, k141_205_7, k141_275_17